One subsystem of filtered-Reactions.tbl (DriesClose/Validation-PaRMMoSaHN), a genome-scale metabolic model of an organism or community that the file does not name: 3 reactions and 3 genes.

1. ATP:L-aspartate 4-phosphotransferase, EC 2.7.2.4
   ATP + L-Aspartate ⇌ ADP + 4-Phospho-L-aspartate  (cytosol)
   Genes: EABAIN_04025
   KEGG R00480; MetaNetX MNXR96085

2. L-Aspartate-4-semialdehyde:NADP+ oxidoreductase (phosphorylating), EC 1.2.1.11
   Phosphate + NADP + L-Aspartate4-semialdehyde ⇌ H+ + NADPH + 4-Phospho-L-aspartate  (cytosol)
   Genes: EABAIN_08735
   KEGG R02291; MetaNetX MNXR96039

3. L-2,4-diaminobutyrate:2-oxoglutarate 4-aminotransferase, EC 2.6.1.76
   L-Glutamate + L-Aspartate4-semialdehyde ⇌ 2-Oxoglutarate + L-2,4-Diaminobutyrate  (cytosol)
   Genes: EABAIN_04320
   KEGG R06977; MetaNetX MNXR97074

Subsystem: norspermidine biosynthesis